One subsystem of Path2Models BMID000000142429, a genome-scale metabolic model of Helicobacter pylori (strain v225d): 16 reactions and 10 genes.
The model assigns no subsystems; reactions are grouped by the KEGG pathway of their KEGG reaction, so a group may be only a fragment of its pathway. Arrows are two-way because the pipeline did not curate directions.

- 3-methyl-2-oxobutanoate + L-glutamate ⇌ L-valine zwitterion + 2-oxoglutarate in the intracellular. L-Valine:2-oxoglutarate aminotransferase (EC 2.6.1.42, 2.6.1.6), encoded by HPV225_1547. KEGG R01214.
- H(+) + L-aspartate(1-) ⇌ CO(2) + beta-alanine zwitterion in the intracellular. L-aspartate 1-carboxy-lyase (beta-alanine-forming) (EC 4.1.1.11, 4.1.1.15), encoded by HPV225_0042. KEGG R00489.
- H(+) + diphosphate(3-) + AMP + (R)-pantothenate ⇌ beta-alanine zwitterion + ATP + (R)-pantoate in the intracellular. (R)-Pantoate:beta-alanine ligase (AMP-forming) (EC 6.3.2.1), encoded by HPV225_0006. KEGG R02473.
- H2O + (R)-pantothenate ⇌ beta-alanine zwitterion + (R)-pantoate in the intracellular. Pantothenate amidohydrolase (EC 3.5.1.22), encoded by HPV225_0006. KEGG R02474.
- H(+) + N-[(R)-4-phosphonatopantothenoyl]-L-cysteinate ⇌ CO(2) + D-pantetheine 4'-phosphate in the intracellular. N-[(R)-4'-Phosphopantothenoyl]-L-cysteine carboxy-lyase (EC 4.1.1.36), encoded by HPV225_0861. KEGG R03269.
- H(+) + D-pantetheine 4'-phosphate + ADP ⇌ pantetheine + ATP in the intracellular. ATP:pantothenate 4'-phosphotransferase (EC 2.7.1.33, 2.7.1.34), encoded by HPV225_0883. KEGG R02971.
- H(+) + ATP + D-pantetheine 4'-phosphate ⇌ diphosphate(3-) + 3'-dephospho-CoA(2-) in the intracellular. ATP:pantetheine-4'-phosphate adenylyltransferase (EC 2.7.7.3), encoded by HPV225_1540. KEGG R03035.
- H(+) + CoA + ADP ⇌ ATP + 3'-dephospho-CoA(2-) in the intracellular. ATP:dephospho-CoA 3'-phosphotransferase (EC 2.7.1.24), encoded by HPV225_0850. KEGG R00130.
- H2O + 3'-dephospho-CoA(2-) ⇌ 2 H(+) + AMP + D-pantetheine 4'-phosphate in the intracellular. Dephospho-CoA nucleotidohydrolase (EC 3.6.1.9), encoded by HPV225_1540. KEGG R03036.
- H(+) + diphosphate(3-) + AMP + N-[(R)-4-phosphonatopantothenoyl]-L-cysteinate ⇌ ATP + (R)-4'-phosphopantothenate + L-cysteine zwitterion in the intracellular. (R)-4'-Phosphopantothenate:L-cysteine ligase (EC 6.3.2.5), encoded by HPV225_0861. KEGG R04230.
- (R)-4'-phosphopantothenate + L-cysteine zwitterion + CTP(3-) ⇌ H(+) + diphosphate(3-) + CMP + N-[(R)-4-phosphonatopantothenoyl]-L-cysteinate in the intracellular. (R)-4'-Phosphopantothenate:L-cysteine ligase (EC 6.3.2.5), encoded by HPV225_0861. KEGG R04231.
- H(+) + N-[(R)-4-phosphonatopantothenoyl]-L-cysteinate + ADP ⇌ ATP + N-[(R)-pantothenoyl]-L-cysteinate in the intracellular. ATP:pantothenate 4'-phosphotransferase (EC 2.7.1.33), encoded by HPV225_0883. KEGG R04391.
- H(+) + (R)-4'-phosphopantothenate + ADP ⇌ ATP + (R)-pantothenate in the intracellular. ATP:pantothenate 4'-phosphotransferase (EC 2.7.1.33), encoded by HPV225_0883. KEGG R03018.
- CoA + apo-[acyl-carrier protein] ⇌ adenosine 3',5'-bisphosphate + holo-[acyl-carrier protein] in the intracellular. CoA:apo-[acyl-carrier-protein] pantetheinephosphotransferase (EC 2.7.8.-, 2.7.8.7), encoded by HPV225_0822. KEGG R01625.
- (6R)-5,10-methylenetetrahydrofolate + H2O + 3-methyl-2-oxobutanoate ⇌ (6S)-5,6,7,8-tetrahydrofolate + 2-dehydropantoate in the intracellular. 5,10-Methylenetetrahydrofolate:3-methyl-2-oxobutanoate hydroxymethyltransferase (EC 2.1.2.11), encoded by HPV225_0410. KEGG R01226.
- H(+) + 2-acetyllactate + NADPH ⇌ NADP(+) + 2,3-dihydroxy-3-methylbutanoate in the intracellular. 2,3-Dihydroxy-3-methylbutanoate:NADP+ oxidoreductase (isomerizing) (EC 1.1.1.86), encoded by HPV225_0350. KEGG R03051, R04439.

Genes: HPV225_1547, HPV225_0006, HPV225_0042, HPV225_0850, HPV225_0822, HPV225_0883, HPV225_0861, HPV225_0410, HPV225_0350, HPV225_1540

Subsystem: Pantothenate and CoA biosynthesis